One subsystem of Path2Models BMID000000141887, a genome-scale metabolic model of Frankia alni (strain ACN14a): 4 reactions and 9 genes.
The model assigns no subsystems; reactions are grouped by the KEGG pathway of their KEGG reaction, so a group may be only a fragment of its pathway. Arrows are two-way because the pipeline did not curate directions.

1. Urea amidohydrolase, EC 3.5.1.5
   2 H(+) + urea + H2O <-> CO(2) + 2 NH4(+)  (intracellular)
   Genes: FRAAL1447 or FRAAL1448 or FRAAL1449 or MetaCyc_GJ82_1420_MONOMER or MetaCyc_GJ82_1421_MONOMER or MetaCyc_GJ82_1422_MONOMER
   KEGG R00131

2. urea-1-carboxylate amidohydrolase, EC 3.5.1.54
   3 H(+) + urea-1-carboxylate + H2O <-> 2 CO(2) + 2 NH4(+)  (intracellular)
   Genes: FRAAL6407 or MetaCyc_GJ82_4837_MONOMER
   KEGG R00005

3. 4-(ethylamino)-2-hydroxy-6-(isopropylamino)-1,3,5-triazine ethylaminohydrolase, EC 3.5.99.3
   H2O + 4-amino-6-chloro-1,3,5-triazin-2-ol <-> 2 H(+) + ammelide + Cl(-)  (intracellular)
   Genes: FRAAL1474
   KEGG R06966

4. 4-(Ethylamino)-2-hydroxy-6-(isopropylamino)-1,3,5-triazine ethylaminohydrolase, EC 3.5.99.3
   H(+) + 4-ethylamino-6-isopropylamino-1,3,5-triazin-2-ol + H2O <-> N-isopropylammelide + ethylamine  (intracellular)
   Genes: FRAAL1474
   KEGG R05559

Subsystem: Atrazine degradation